Cardiolipin Biosynthesis CL(22:5(7Z,10Z,13Z,16Z,19Z)/16:0/18:1(9Z)/18:2(9Z,12Z)) (SMP0234061)

Organism: Homo sapiens
Category: Metabolite Pathway / Metabolic

Description:
Cardiolipin (CL) is an important component of the inner mitochondrial membrane where it constitutes about 20% of the total lipid composition. It is essential for the optimal function of numerous enzymes that are involved in mitochondrial energy metabolism (Wikipedia). Cardiolipin biosynthesis occurs mainly in the mitochondria, but there also exists an alternative synthesis route for CDP-diacylglycerol that takes place in the endoplasmic reticulum. This second route may supplement this pathway. All membrane-localized enzymes are coloured dark green in the image. First, dihydroxyacetone phosphate (or glycerone phosphate) from glycolysis is used by the cytosolic enzyme glycerol-3-phosphate dehydrogenase [NAD(+)] to synthesize sn-glycerol 3-phosphate. Second, the mitochondrial outer membrane enzyme glycerol-3-phosphate acyltransferase esterifies an acyl-group to the sn-1 position of sn-glycerol 3-phosphate to form 1-acyl-sn-glycerol 3-phosphate (lysophosphatidic acid or LPA). Third, the enzyme 1-acyl-sn-glycerol-3-phosphate acyltransferase converts LPA into phosphatidic acid (PA or 1,2-diacyl-sn-glycerol 3-phosphate) by esterifying an acyl-group to the sn-2 position of the glycerol backbone. PA is then transferred to the inner mitochondrial membrane to continue cardiolipin synthesis. Fourth, magnesium-dependent phosphatidate cytidylyltransferase catalyzes the conversion of PA into CDP-diacylglycerol. Fifth, CDP-diacylglycerol--glycerol-3-phosphate 3-phosphatidyltransferase synthesizes phosphatidylglycerophosphate (PGP). Sixth, phosphatidylglycerophosphatase and protein-tyrosine phosphatase dephosphorylates PGP to form phosphatidylglycerol (PG). Last, cardiolipin synthase catalyzes the synthesis of cardiolipin by transferring a phosphatidyl group from a second CDP-diacylglycerol to PG. It requires a divalent metal cation cofactor.

Reactions among these elements:
1. Cytidine triphosphate + PA(22:5(7Z,10Z,13Z,16Z,19Z)/16:0) => Pyrophosphate + CDP-DG(22:5(7Z,10Z,13Z,16Z,19Z)/16:0); catalysed by Phosphatidate cytidylyltransferase 2 (CDS2)
2. Dihydroxyacetone phosphate + NADH => Glycerol 3-phosphate + NAD; catalysed by Glycerol-3-phosphate dehydrogenase [NAD(+)], cytoplasmic (GPD1)
3. CDP-DG(22:5(7Z,10Z,13Z,16Z,19Z)/16:0) + Glycerol 3-phosphate => PGP(22:5(7Z,10Z,13Z,16Z,19Z)/16:0) + Cytidine monophosphate; catalysed by CDP-diacylglycerol--glycerol-3-phosphate 3-phosphatidyltransferase, mitochondrial (PGS1)
4. Clupanodonoyl-CoA + Glycerol 3-phosphate => Coenzyme A + LysoPA(22:5(7Z,10Z,13Z,16Z,19Z)/0:0); catalysed by Glycerol-3-phosphate acyltransferase (GPAM)

Proteins:
Glycerol-3-phosphate dehydrogenase [NAD(+)], cytoplasmic (GPD1, P21695); 1-Acyl-sn-glycerol-3-phosphate acyltransferase epsilon (AGPAT5, Q9NUQ2); Phosphatidate cytidylyltransferase 2 (CDS2, O95674); CDP-diacylglycerol--glycerol-3-phosphate 3-phosphatidyltransferase, mitochondrial (PGS1, Q32NB8); Phosphatidylglycerophosphatase and protein-tyrosine phosphatase 1 (PTPMT1, Q8WUK0); Cardiolipin synthase (CRLS1, Q9UJA2); Glycerol-3-phosphate acyltransferase

Genes in the diagram:
GPAM

Metabolites:
CDP-DG(18:1(9Z)/18:2(9Z,12Z)); CDP-DG(22:5(7Z,10Z,13Z,16Z,19Z)/16:0); Clupanodonoyl-CoA; Coenzyme A; Cytidine monophosphate; Cytidine triphosphate; Dihydroxyacetone phosphate; Glycerol 3-phosphate; Hydrogen Ion; LysoPA(22:5(7Z,10Z,13Z,16Z,19Z)/0:0); NAD; NADH; PA(22:5(7Z,10Z,13Z,16Z,19Z)/16:0); PG(16:0/16:0); PGP(22:5(7Z,10Z,13Z,16Z,19Z)/16:0); Phosphate; Pyrophosphate; Water

References:
PMID 16678169, PMID 21173190, PMID 22409430, PMID 16460752, PMID 24549054, PMID 7772607, PMID 14702039, PMID 17974005